Path2Models BMID000000140395: Aminoacyl-tRNA biosynthesis
Organism: Xylanimonas cellulosilytica (strain DSM 15894 / CECT 5975 / LMG 20990 / XIL07)
26 reactions and 45 genes.
The model assigns no subsystems; reactions are grouped by the KEGG pathway of their KEGG reaction, so a group may be only a fragment of its pathway. Arrows are two-way because the pipeline did not curate directions.

1. 10-Formyltetrahydrofolate:L-methionyl-tRNA N-formyltransferase (MNXR55425_i), EC 2.1.2.9
   (6S)-5,6,7,8-tetrahydrofolate + N-formylmethionyl-tRNA(fMet) <=> 10-formyltetrahydrofolate(2-) + Met-tRNA(Met)  (intracellular)
   Genes: Xcel_1722

2. L-Methionine:tRNAMet ligase (AMP-forming) (MNXR48613_i), EC 6.1.1.10
   H(+) + diphosphate(3-) + AMP + Met-tRNA(Met) <=> ATP + L-methionine zwitterion + tRNA(Met)  (intracellular)
   Genes: Xcel_2731 or MetaCyc_GHA2_2782_MONOMER

3. L-Cysteine:tRNA(Cys) ligase (AMP-forming) (MNXR55176_i), EC 6.1.1.16
   H(+) + ATP + L-cysteine zwitterion + tRNA(Cys) <=> diphosphate(3-) + AMP + L-cysteinyl-tRNA(Cys)  (intracellular)
   Genes: Xcel_2953 or MetaCyc_GHA2_1509_MONOMER or MetaCyc_GHA2_3007_MONOMER

4. L-glutamate:tRNA(Glu) ligase (AMP-forming) (MNXR48752_i), EC 6.1.1.17, 6.1.1.24
   ATP + L-glutamate + tRNA(Glu) <=> diphosphate(3-) + AMP + L-glutamyl-tRNA(Glu)  (intracellular)
   Genes: Xcel_2363 or MetaCyc_GHA2_2409_MONOMER

5. Glu-tRNA(Gln):L-glutamine amido-ligase(ADP-forming) (MNXR59559_i), EC 6.3.5.7
   H2O + ATP + L-glutamine zwitterion + L-glutamyl-tRNA(Glu) <=> 2 H(+) + ADP + L-glutamate + Gln-tRNA(Gln) + phosphate  (intracellular)
   Genes: Xcel_2393 or Xcel_2394 or Xcel_2395 or MetaCyc_GHA2_2439_MONOMER or MetaCyc_GHA2_2440_MONOMER or MetaCyc_GHA2_2441_MONOMER

6. L-Glutamine:tRNA(Gln) ligase (AMP-forming) (MNXR35885_i), EC 6.1.1.18
   H(+) + diphosphate(3-) + AMP + Gln-tRNA(Gln) <=> ATP + L-glutamine zwitterion + tRNA(Gln)  (intracellular)

7. Asp-tRNA(Asn):L-glutamine amido-ligase (ADP-forming) (MNXR36000_i), EC 6.3.5.6
   H2O + ATP + L-glutamine zwitterion + L-aspartyl-tRNA(Asn) <=> 2 H(+) + ADP + L-glutamate + Asn-tRNA(Asn) + phosphate  (intracellular)
   Genes: Xcel_2393 or Xcel_2394 or Xcel_2395 or MetaCyc_GHA2_2439_MONOMER or MetaCyc_GHA2_2440_MONOMER or MetaCyc_GHA2_2441_MONOMER

8. L-Asparagine:tRNA(Asn) ligase (AMP-forming) (MNXR48605_i), EC 6.1.1.22
   H(+) + diphosphate(3-) + AMP + Asn-tRNA(Asn) <=> L-asparagine zwitterion + ATP + tRNA(Asn)  (intracellular)

9. L-Aspartate:tRNAAsp ligase (AMP-forming) (MNXR48604_i), EC 6.1.1.-, 6.1.1.23
   ATP + L-aspartate(1-) + tRNA(Asn) <=> diphosphate(3-) + AMP + L-aspartyl-tRNA(Asn)  (intracellular)

10. L-Aspartate:tRNA(Asp) ligase (AMP-forming) (MNXR55086_i), EC 6.1.1.12, 6.1.1.23
   ATP + L-aspartate(1-) + tRNA(Asp) <=> diphosphate(3-) + AMP + L-aspartyl-tRNA(Asn)  (intracellular)
   Genes: Xcel_1682 or MetaCyc_GHA2_1713_MONOMER

11. L-Isoleucine:tRNA(Ile) ligase (AMP-forming) (MNXR48610_i), EC 6.1.1.5
   H(+) + diphosphate(3-) + AMP + L-isoleucyl-tRNA(Ile) <=> L-isoleucine zwitterion + ATP + tRNA(Ile)  (intracellular)
   Genes: Xcel_1148 or MetaCyc_GHA2_1174_MONOMER

12. L-Histidine:tRNA(His) ligase (AMP-forming) (MNXR48609_i), EC 6.1.1.21
   H(+) + diphosphate(3-) + AMP + L-histidyl-tRNA(His) <=> L-histidine zwitterion + ATP + tRNA(His)  (intracellular)
   Genes: Xcel_1680 or MetaCyc_GHA2_1711_MONOMER

13. L-Phenylalanine:tRNA(Ala) ligase (AMP-forming) (MNXR48614_i), EC 6.1.1.20
   H(+) + diphosphate(3-) + AMP + L-phenylalanyl-tRNA(Phe) <=> ATP + tRNA(Phe) + L-phenylalanine  (intracellular)
   Genes: Xcel_1321 or Xcel_1322 or MetaCyc_GHA2_1347_MONOMER or MetaCyc_GHA2_1348_MONOMER

14. L-Arginine:tRNA(Arg) ligase (AMP-forming) (MNXR48603_i), EC 6.1.1.19
   2 H(+) + diphosphate(3-) + AMP + Arg-tRNA(Arg) <=> ATP + L-argininium(1+) + tRNA(Arg)  (intracellular)
   Genes: Xcel_2467 or MetaCyc_GHA2_2516_MONOMER

15. glycine:tRNA(Gly) ligase (AMP-forming) (MNXR48608_i), EC 6.1.1.14
   H(+) + diphosphate(3-) + AMP + glycyl-tRNA(Gly) <=> glycine + ATP + tRNA(Gly)  (intracellular)
   Genes: Xcel_2167 or MetaCyc_GHA2_2208_MONOMER

16. L-Serine:tRNA(Ser) ligase (AMP-forming) (MNXR48615_i), EC 6.1.1.11
   H(+) + diphosphate(3-) + AMP + L-seryl-tRNA(Ser) <=> ATP + L-serine + tRNA(Ser)  (intracellular)
   Genes: Xcel_3242 or MetaCyc_GHA2_3304_MONOMER

17. L-serine:tRNASec ligase (AMP-forming) (MNXR60695_i), EC 6.1.1.11
   H(+) + ATP + L-serine + tRNA(Sec) <=> diphosphate(3-) + AMP + L-seryl-tRNA(Sec)  (intracellular)
   Genes: Xcel_3242 or MetaCyc_GHA2_3304_MONOMER

18. L-Valine:tRNAVal ligase (AMP-forming) (MNXR50045_i), EC 6.1.1.9
   H(+) + diphosphate(3-) + AMP + L-valyl-tRNA(Val) <=> L-valine zwitterion + ATP + tRNA(Val)  (intracellular)
   Genes: Xcel_1125

19. L-Alanine:tRNA(Ala) ligase (AMP-forming) (MNXR39686_i), EC 6.1.1.7
   H(+) + diphosphate(3-) + AMP + Ala-tRNA(Ala) <=> ATP + L-alanine zwitterion + tRNA(Ala)  (intracellular)
   Genes: Xcel_1689 or MetaCyc_GHA2_1720_MONOMER

20. L-Lysine:tRNALys ligase (AMP-forming) (MNXR55679_i), EC 6.1.1.6
   H(+) + ATP + L-lysinium(1+) + MNXM95609 <=> diphosphate(3-) + AMP + L-lysyl-tRNA(Lys)  (intracellular)
   Genes: Xcel_2977 or MetaCyc_GHA2_3031_MONOMER

21. L-Leucine:tRNA(Leu) ligase (AMP-forming) (MNXR48611_i), EC 6.1.1.4
   H(+) + diphosphate(3-) + AMP + Leu-tRNA(Leu) <=> L-leucine zwitterion + ATP + tRNA(Leu)  (intracellular)
   Genes: Xcel_2223 or MetaCyc_GHA2_2264_MONOMER

22. L-Threonine:tRNA(Thr) ligase (AMP-forming) (MNXR48616_i), EC 6.1.1.3
   H(+) + diphosphate(3-) + AMP + L-threonyl-tRNA(Thr) <=> L-threonine zwitterion + ATP + tRNA(Thr)  (intracellular)
   Genes: Xcel_1656 or MetaCyc_GHA2_1687_MONOMER

23. L-Tryptophan -tRNA(Trp) ligase (AMP-forming) (MNXR48617_i), EC 6.1.1.2
   H(+) + diphosphate(3-) + AMP + L-tryptophyl-tRNA(Trp) <=> ATP + tRNA(Trp) + L-tryptophan zwitterion  (intracellular)
   Genes: Xcel_0984 or MetaCyc_GHA2_1002_MONOMER

24. L-Tyrosine:tRNA(Tyr) ligase (AMP-forming) (MNXR39679_i), EC 6.1.1.1
   H(+) + diphosphate(3-) + AMP + L-tyrosyl-tRNA(Tyr) <=> ATP + L-tyrosine zwitterion + tRNA(Tyr)  (intracellular)
   Genes: Xcel_1336 or MetaCyc_GHA2_1362_MONOMER

25. L-proline:tRNA(Pro) ligase (AMP-forming) (MNXR39691_i), EC 6.1.1.15
   H(+) + diphosphate(3-) + AMP + L-prolyl-tRNA(Pro) <=> L-proline + ATP + tRNA(Pro)  (intracellular)
   Genes: Xcel_1206 or MetaCyc_GHA2_1232_MONOMER

26. L-Glutamate:tRNA(Gln) ligase (AMP-forming) (MNXR59509_i), EC 6.1.1.24
   H(+) + ATP + tRNA(Gln) + L-glutamate <=> diphosphate(3-) + AMP + L-glutamyl-tRNA(Glu)  (intracellular)
   Genes: MetaCyc_GHA2_2409_MONOMER